One subsystem of bin_041 (David-Lee86/min-com-choc), a genome-scale metabolic model of an organism or community that the file does not name: 3 reactions and 10 genes.

1. methionine--phenylpyruvate transaminase
   L-methionine + 3-phenyl-2-oxopropanoate ⇌ 4-(methylsulfanyl)-2-oxobutanoate + L-phenylalanine  (cytosol)
   Genes: (bin_041_contig137_3034_3759_-) or (bin_041_contig137_2297_2830_-)

2. decarboxylase
   H+ + 4-(methylsulfanyl)-2-oxobutanoate → 3-(methylsulfanyl)propanal + CO2  (cytosol)
   Genes: (bin_041_contig975_3344_3640_-) or (bin_041_contig975_3963_4175_-) or (bin_041_contig975_3662_3925_-)

3. RXN-7706
   3-(methylsulfanyl)propanal + NADH + H+ → methionol + NAD+  (cytosol)
   Genes: (bin_041_contig285_2401_2682_+) or (bin_041_contig285_2972_3169_+) or (bin_041_contig285_2144_2377_+) or (bin_041_contig285_2688_2930_+) or (bin_041_contig125_2922_3806_-)

Subsystem: L-methionine degradation III